Shewanella_pealeana_ATCC_700345_SEED_model (yw595/SEED): Valine degradation
Organism: Shewanella pealeana ATCC 700345
8 reactions and 14 genes.

- FAD + Isobutyryl-CoA <=> FADH2 + Methacrylyl-CoA in the cytosol. 2-Methylpropanoyl-CoA:(acceptor) 2,3-oxidoreductase (EC 1.3.99.3), encoded by peg.2904.
- H2O + Methacrylyl-CoA <=> (S)-3-Hydroxyisobutyryl-CoA in the cytosol. (S)-3-Hydroxyisobutyryl-CoA hydro-lyase (EC 4.2.1.17), encoded by (peg.18) or (peg.2258) or (peg.2713) or (peg.2903) or (peg.3716) or (peg.3861).
- H2O + (S)-3-Hydroxyisobutyryl-CoA => CoA + H+ + 3-Hydroxyisobutyrate in the cytosol. (S)-3-Hydroxyisobutyryl-CoA hydrolase (EC 3.1.2.4), encoded by peg.2902.
- NAD + 3-Hydroxyisobutyrate <=> NADH + H+ + 3-Oxo-2-methylpropanoate in the cytosol. 3-Hydroxy-2-methylpropanoate:NAD+ oxidoreductase (EC 1.1.1.31), encoded by (peg.18) or (peg.2713) or (peg.2901).
- NAD + CoA + 3-Oxo-2-methylpropanoate <=> NADH + CO2 + Propionyl-CoA in the cytosol. 2-Methyl-3-oxopropanoate:NAD+ oxidoreductase (CoA-propanoylating) (EC 1.2.1.27), encoded by (peg.2905) or (peg.969).
- Dihydrolipoamide + Isobutyryl-CoA <=> CoA + S-(2-Methylpropionyl)-dihydrolipoamide in the cytosol. 2-methylpropanoyl-CoA:enzyme N6-(dihydrolipoyl)lysine (EC 2.3.1.168), encoded by peg.2335.
- Lipoamide + 2-Methyl-1-hydroxypropyl-TPP <=> TPP + S-(2-Methylpropionyl)-dihydrolipoamide in the cytosol. rxn07431 (EC 1.2.4.4), encoded by peg.2336 and peg.2337.
- TPP + H+ + 3-Methyl-2-oxobutanoate => CO2 + 2-Methyl-1-hydroxypropyl-TPP in the cytosol. rxn07430 (EC 1.2.4.4), encoded by peg.2336 and peg.2337.